Metabolic pathways - Bradysia coprophila (part 4 of 11)
KEGG pathway bcoo01100
Organism: Bradysia coprophila (Eukaryotes > Animals > Insects > Diptera)
Projected from a reference pathway through KEGG orthologs, so not all of it need apply to this organism.

## Proline metabolism (module M00972, complete in this genome)
2. L-Glutamate 5-semialdehyde <=> (S)-1-Pyrroline-5-carboxylate. L-Glutamate 5-semialdehyde <=> (S)-1-Pyrroline-5-carboxylate + H2O (R03314). Non-enzymatic.
3. (S)-1-Pyrroline-5-carboxylate <=> L-Proline. L-Proline + NAD+ <=> (S)-1-Pyrroline-5-carboxylate + NADH + H+ (R01248, EC 1.5.1.2). Catalysed by pyrroline-5-carboxylate reductase: P5cr-2 (119067255), P5cr (119067915). Alternatively: L-Proline + NADP+ <=> (S)-1-Pyrroline-5-carboxylate + NADPH + H+ (R01251, EC 1.5.1.2). Catalysed by pyrroline-5-carboxylate reductase: P5cr-2, P5cr.
4. L-Proline <=> (S)-1-Pyrroline-5-carboxylate. L-Proline + Quinone <=> (S)-1-Pyrroline-5-carboxylate + Hydroquinone (R01253, EC 1.5.5.2). Catalysed by proline dehydrogenase: slgA (119084258).

## GPI-anchor remodeling (module M00983, complete in this genome)
1. C22970 <=> C22971. C22970 + H2O <=> C22971 + Hexadecanoic acid (R13398, EC 3.-.-.-). Catalysed by GPI inositol-deacylase: PGAP1 (119068750).
2. C22971 <=> C22963. C22971 + H2O <=> C22963 + Ethanolamine phosphate (R13399, EC 3.1.-.-). Catalysed by ethanolamine phosphate phosphodiesterase: 119077125, 119080888.
3. C22963 <=> C22964. C22963 + H2O <=> C22964 + Unsaturated fatty acid (R13394, EC 3.1.1.-). Catalysed by post-GPI attachment to proteins factor 3: PGAP3 (119081371).
4. C22964 <=> C22965. C22964 + Stearoyl-CoA <=> C22965 + CoA (R13396, EC 2.3.1.-). Catalysed by post-GPI attachment to proteins factor 2: 119066225, 119069644.

## Serine biosynthesis, glycerate-3P => serine (module M00020, complete in this genome)
1. 3-Phospho-D-glycerate <=> 3-Phosphonooxypyruvate. 3-Phospho-D-glycerate + NAD+ <=> 3-Phosphonooxypyruvate + NADH + H+ (R01513, EC 1.1.1.95). Catalysed by D-3-phosphoglycerate dehydrogenase / 2-oxoglutarate reductase: 119084573.
2. 3-Phosphonooxypyruvate <=> O-Phospho-L-serine. O-Phospho-L-serine + 2-Oxoglutarate <=> 3-Phosphonooxypyruvate + L-Glutamate (R04173, EC 2.6.1.52). Catalysed by phosphoserine aminotransferase: 119070439.
3. O-Phospho-L-serine <=> L-Serine. O-Phospho-L-serine + H2O <=> L-Serine + Orthophosphate (R00582, EC 3.1.3.3). Catalysed by phosphoserine phosphatase: aay (119082556).

## GABA (gamma-Aminobutyrate) shunt (module M00027, complete in this genome)
1. L-Glutamate <=> 4-Aminobutanoate. L-Glutamate <=> 4-Aminobutanoate + CO2 (R00261, EC 4.1.1.15). Catalysed by glutamate decarboxylase: Gad1 (119080030), 119084855.
2. 4-Aminobutanoate <=> Succinate semialdehyde. 4-Aminobutanoate + 2-Oxoglutarate <=> Succinate semialdehyde + L-Glutamate (R01648, EC 2.6.1.19). Catalysed by 4-aminobutyrate aminotransferase / (S)-3-amino-2-methylpropionate transaminase: Gabat (119073810).
3. Succinate semialdehyde <=> Succinate. Succinate semialdehyde + NAD+ + H2O <=> Succinate + NADH + H+ (R00713, EC 1.2.1.24). Catalysed by succinate-semialdehyde dehydrogenase: Ssadh (119068336).

## C10-C20 isoprenoid biosynthesis, non-plant eukaryotes (module M00367, complete in this genome)
1. Dimethylallyl diphosphate + Isopentenyl diphosphate <=> Geranyl diphosphate. Dimethylallyl diphosphate + Isopentenyl diphosphate <=> Diphosphate + Geranyl diphosphate (R01658, EC 2.5.1.1). Catalysed by farnesyl diphosphate synthase: Fpps (119079509); geranylgeranyl diphosphate synthase, type III: qm (119080490).
2. Geranyl diphosphate + Isopentenyl diphosphate <=> trans,trans-Farnesyl diphosphate. Geranyl diphosphate + Isopentenyl diphosphate <=> Diphosphate + trans,trans-Farnesyl diphosphate (R02003, EC 2.5.1.10). Catalysed by farnesyl diphosphate synthase: Fpps; geranylgeranyl diphosphate synthase, type III: qm.
3. trans,trans-Farnesyl diphosphate + Isopentenyl diphosphate <=> Geranylgeranyl diphosphate. trans,trans-Farnesyl diphosphate + Isopentenyl diphosphate <=> Diphosphate + Geranylgeranyl diphosphate (R02061, EC 2.5.1.29). Catalysed by geranylgeranyl diphosphate synthase, type III: qm.

## Methionine degradation (module M00035, complete in this genome)
1. L-Methionine <=> S-Adenosyl-L-methionine. Orthophosphate + Diphosphate + S-Adenosyl-L-methionine <=> ATP + L-Methionine + H2O (R00177, EC 2.5.1.6). Catalysed by S-adenosylmethionine synthetase: Sam-S (119085898).
2. S-Adenosyl-L-methionine <=> S-Adenosyl-L-homocysteine. Reaction R04858. No gene is listed for this step.
3. S-Adenosyl-L-homocysteine <=> L-Homocysteine. S-Adenosyl-L-homocysteine + H2O <=> Adenosine + L-Homocysteine (R00192, EC 3.13.2.1). Catalysed by adenosylhomocysteinase: Ahcy (119070297), 119081012.
4. L-Serine + L-Homocysteine <=> L-Cystathionine. L-Serine + L-Homocysteine <=> L-Cystathionine + H2O (R01290, EC 4.2.1.22). Catalysed by cystathionine beta-synthase: Cbs (119068469), 119073073, 119082167.

## Glycosaminoglycan biosynthesis, chondroitin sulfate backbone (module M00058, complete in this genome)
1. (Gal)2 (GlcA)1 (Xyl)1 (Ser)1 <=> (Gal)2 (GalNAc)1 (GlcA)1 (Xyl)1 (Ser)1. UDP-N-acetyl-D-galactosamine + G00157 <=> UDP + G00158 (R05929, EC 2.4.1.174). Catalysed by chondroitin sulfate N-acetylgalactosaminyltransferase 1/2: Csgalnact (119083657).
2. (Gal)2 (GalNAc)1 (GlcA)1 (Xyl)1 (Ser)1 <=> (Gal)2 (GalNAc)1 (GlcA)2 (Xyl)1 (Ser)1. UDP-D-glucuronate + G00158 <=> UDP + G00159 (R05931, EC 2.4.1.226). Catalysed by chondroitin polymerizing factor: Chpf (119067031); chondroitin sulfate synthase: Chsy (119066524).
3. (Gal)2 (GalNAc)1 (GlcA)2 (Xyl)1 (Ser)1 <=> (Gal)2 (GalNAc)2 (GlcA)2 (Xyl)1 (Ser)1. UDP-N-acetyl-D-galactosamine + G00159 <=> UDP + G00160 (R05932, EC 2.4.1.175). Catalysed by chondroitin polymerizing factor: Chpf; chondroitin sulfate synthase: Chsy.

## Glycosaminoglycan biosynthesis, heparan sulfate backbone (module M00059, complete in this genome)
1. (Gal)2 (GlcA)1 (Xyl)1 (Ser)1 <=> (Gal)2 (GlcA)1 (GlcNAc)1 (Xyl)1 (Ser)1. UDP-N-acetyl-D-glucosamine + G00157 <=> UDP + G00162 (R05930, EC 2.4.1.223). Catalysed by alpha-1,4-N-acetylglucosaminyltransferase EXTL3: botv (119068893).
2. (Gal)2 (GlcA)1 (GlcNAc)1 (Xyl)1 (Ser)1 <=> (Gal)2 (GlcA)2 (GlcNAc)1 (Xyl)1 (Ser)1. UDP-D-glucuronate + G00162 <=> UDP + G00163 (R05935, EC 2.4.1.225). Catalysed by glucuronyl/N-acetylglucosaminyl transferase EXT1: ttv (119078978); glucuronyl/N-acetylglucosaminyl transferase EXT2: sotv (119081884).
3. (Gal)2 (GlcA)2 (GlcNAc)1 (Xyl)1 (Ser)1 <=> (Gal)2 (GlcA)2 (GlcNAc)2 (Xyl)1 (Ser)1. UDP-N-acetyl-D-glucosamine + G00163 <=> UDP + G00164 (R05936, EC 2.4.1.224). Catalysed by alpha-1,4-N-acetylglucosaminyltransferase EXTL3: botv.

## Proline biosynthesis, glutamate => proline (module M00015, complete in this genome)
1. L-Glutamate <=> L-Glutamyl 5-phosphate. ATP + L-Glutamate <=> ADP + L-Glutamyl 5-phosphate (R00239, EC 2.7.2.11). Catalysed by delta-1-pyrroline-5-carboxylate synthetase: P5CS (119070900).
2. L-Glutamyl 5-phosphate <=> L-Glutamate 5-semialdehyde. L-Glutamate 5-semialdehyde + Orthophosphate + NADP+ <=> L-Glutamyl 5-phosphate + NADPH + H+ (R03313, EC 1.2.1.41). Catalysed by delta-1-pyrroline-5-carboxylate synthetase: P5CS.
3. L-Glutamate 5-semialdehyde <=> (S)-1-Pyrroline-5-carboxylate. L-Glutamate 5-semialdehyde <=> (S)-1-Pyrroline-5-carboxylate + H2O (R03314). Non-enzymatic.
4. (S)-1-Pyrroline-5-carboxylate <=> L-Proline. Reaction R01251 (P5cr-2, P5cr), as in step 3 of module M00972.

## Acylglycerol degradation (module M00098, complete in this genome)
1. Triacylglycerol <=> 1,2-Diacyl-sn-glycerol. Triacylglycerol + H2O <=> 1,2-Diacyl-sn-glycerol + Fatty acid (R02250, EC 3.1.1.3). Catalysed by pancreatic triacylglycerol lipase: 119069497; gastric triacylglycerol lipase: 119073016, 119085095.
2. 1,2-Diacyl-sn-glycerol <=> 1-Acylglycerol. 1,2-Diacyl-sn-glycerol + H2O <=> 1-Acylglycerol + Fatty acid (R02687, EC 3.1.1.3). Catalysed by pancreatic triacylglycerol lipase: 119069497; gastric triacylglycerol lipase: 119073016, 119085095.
3. 1-Acylglycerol <=> Glycerol. 1-Acylglycerol + H2O <=> Glycerol + Fatty acid (R01351, EC 3.1.1.23). Catalysed by abhydrolase domain-containing protein 16A: 119073505.

## Phosphatidylcholine (PC) biosynthesis, PE => PC (module M00091, complete in this genome)
1. Phosphatidylethanolamine <=> Phosphatidyl-N-methylethanolamine. S-Adenosyl-L-methionine + Phosphatidylethanolamine <=> S-Adenosyl-L-homocysteine + Phosphatidyl-N-methylethanolamine (R02056, EC 2.1.1.17). Catalysed by phosphatidylethanolamine/phosphatidyl-N-methylethanolamine N-methyltransferase: 119076954.
2. Phosphatidyl-N-methylethanolamine <=> Phosphatidyl-N-dimethylethanolamine. S-Adenosyl-L-methionine + Phosphatidyl-N-methylethanolamine <=> S-Adenosyl-L-homocysteine + Phosphatidyl-N-dimethylethanolamine (R03424, EC 2.1.1.71). Catalysed by phosphatidylethanolamine/phosphatidyl-N-methylethanolamine N-methyltransferase: 119076954.
3. Phosphatidyl-N-dimethylethanolamine <=> Phosphatidylcholine. S-Adenosyl-L-methionine + Phosphatidyl-N-dimethylethanolamine <=> S-Adenosyl-L-homocysteine + Phosphatidylcholine (R01320, EC 2.1.1.71). Catalysed by phosphatidylethanolamine/phosphatidyl-N-methylethanolamine N-methyltransferase: 119076954.

## Phosphatidylethanolamine (PE) biosynthesis, ethanolamine => PE (module M00092, complete in this genome)
1. Ethanolamine <=> Ethanolamine phosphate. ATP + Ethanolamine <=> ADP + Ethanolamine phosphate (R01468, EC 2.7.1.82). Catalysed by ethanolamine kinase: eas (119068989); choline/ethanolamine kinase: 119068254, 119071071, 119075339, 119075342, 119076621, 119082756, 119083768, 119085414, 119085415, 119085417, 119085418, 119085419, 119085420.
2. Ethanolamine phosphate <=> CDP-ethanolamine. CTP + Ethanolamine phosphate <=> Diphosphate + CDP-ethanolamine (R02038, EC 2.7.7.14). Catalysed by ethanolamine-phosphate cytidylyltransferase: Pect (119066310).
3. CDP-ethanolamine <=> Phosphatidylethanolamine. CDP-ethanolamine + 1,2-Diacyl-sn-glycerol <=> CMP + Phosphatidylethanolamine (R02057, EC 2.7.8.1). Catalysed by ethanolaminephosphotransferase: 119072789, bbc (119075529), 119085917, 119085995.

## Lipoic acid biosynthesis, animals and bacteria, octanoyl-ACP => dihydrolipoyl-H => dihydrolipoyl-E2 (module M00883, complete in this genome)
1. Octanoyl-[acp] <=> [Glycine cleavage system H]-N6-octanoyl-L-lysine. Octanoyl-[acp] + Glycine cleavage system H <=> [Glycine cleavage system H]-N6-octanoyl-L-lysine + Acyl-carrier protein (R12428, EC 2.3.1.181). Catalysed by lipoyl(octanoyl) transferase 2: Lipt2 (119081571).
2. [Glycine cleavage system H]-N6-octanoyl-L-lysine <=> Dihydrolipoylprotein. [Glycine cleavage system H]-N6-octanoyl-L-lysine + [Fe-S] cluster scaffold protein carrying a [4Fe-4S]2+ cluster + 2 S-Adenosyl-L-methionine + 2 Reduced [2Fe-2S] ferredoxin + 8 H+ <=> Dihydrolipoylprotein + [Fe-S] cluster scaffold protein + 2 Hydrogen sulfide + 4 Fe2+ + 2 L-Methionine + 2 5'-Deoxyadenosine + 2 Oxidized [2Fe-2S] ferredoxin (R12424, EC 2.8.1.8). Catalysed by lipoyl synthase: Las (119071072).
3. Dihydrolipoylprotein <=> Enzyme N6-(dihydrolipoyl)lysine. Dihydrolipoylprotein + Lipoyl-carrier protein E2 <=> Glycine cleavage system H + Enzyme N6-(dihydrolipoyl)lysine (R12432, EC 2.3.1.204). Catalysed by lipoyltransferase 1: Lipt1 (119066416).

## Molting hormone biosynthesis, insects, 2,22,25-trideoxyecdysone => ecdysone => 20-hydroxyecdysone (module M01013, complete in this genome)
1. 2,22,25-Trideoxyecdysone <=> 2,22-Dideoxyecdysone (R08133, EC 1.14.-.-). Catalysed by ecdysteroid 25-hydroxylase: phtm (119071215).
2. 2,22-Dideoxyecdysone <=> 2-Deoxyecdysone. 2,22-Dideoxyecdysone + Oxygen + 2 Reduced adrenal ferredoxin + 2 H+ <=> 2-Deoxyecdysone + 2 Oxidized adrenal ferredoxin + H2O (R08134, EC 1.14.15.44). Catalysed by 3-dehydro-2,22-dideoxyecdysone 22-hydroxylase: dib (119080437).
3. 2-Deoxyecdysone <=> Ecdysone (R08135, EC 1.14.-.-). Catalysed by ecdysteroid 2-hydroxylase: sad (119080965).
4. Ecdysone <=> 20-Hydroxyecdysone. Ecdysone + Reduced acceptor + Oxygen <=> 20-Hydroxyecdysone + Acceptor + H2O (R02374, EC 1.14.99.22). Catalysed by ecdysone 20-monooxygenase: shd (119084419).

## GDP-Man biosynthesis, Man => GDP-Man (module M01015, complete in this genome)
1. D-Mannose <=> D-Mannose 6-phosphate. ATP + D-Mannose <=> ADP + D-Mannose 6-phosphate (R01326, EC 2.7.1.1). Catalysed by hexokinase: 119066381, Hex-A, 119079496, 119081039, 119083460.
2. D-Mannose 6-phosphate <=> D-Mannose 1-phosphate (R01818, EC 5.4.2.8). Catalysed by phosphomannomutase: 119068996, 119078827.
3. D-Mannose 1-phosphate <=> GDP-mannose. GTP + D-Mannose 1-phosphate <=> Diphosphate + GDP-mannose (R00885, EC 2.7.7.13). Catalysed by mannose-1-phosphate guanylyltransferase: Gmppb (119069193), Gmppa (119085122).

## Polyamine biosynthesis, arginine => ornithine => putrescine (module M00134, complete in this genome)
1. L-Arginine <=> L-Ornithine. L-Arginine + H2O <=> L-Ornithine + Urea (R00551, EC 3.5.3.1). Catalysed by arginase: arg (119074482).
2. L-Ornithine <=> Putrescine. L-Ornithine <=> Putrescine + CO2 (R00670, EC 4.1.1.17). Catalysed by ornithine decarboxylase: 119071521, 119080889, 119084193.

## Glutathione biosynthesis, glutamate => glutathione (module M00118, complete in this genome)
1. L-Glutamate <=> gamma-L-Glutamyl-L-cysteine. ATP + L-Glutamate + L-Cysteine <=> ADP + Orthophosphate + gamma-L-Glutamyl-L-cysteine (R00894, EC 6.3.2.2). Catalysed by glutamate---cysteine ligase catalytic subunit: Gclc (119076823), 119079010; glutamate---cysteine ligase regulatory subunit: Gclm (119086077).
2. gamma-L-Glutamyl-L-cysteine <=> Glutathione. ATP + gamma-L-Glutamyl-L-cysteine + Glycine <=> ADP + Orthophosphate + Glutathione (R00497, EC 6.3.2.3). Catalysed by glutathione synthase: 119081409.

## Sphingosine degradation (module M00100, complete in this genome)
1. Sphingosine <=> Sphingosine 1-phosphate. Sphingosine + ATP <=> Sphingosine 1-phosphate + ADP (R01926, EC 2.7.1.91). Catalysed by sphingosine kinase: 119085587.
2. Sphingosine 1-phosphate <=> Ethanolamine phosphate. Sphingosine 1-phosphate <=> Ethanolamine phosphate + Hexadecenal (R06516, EC 4.1.2.27). Catalysed by sphinganine-1-phosphate aldolase: Sply (119085777).

## Glycogen degradation, glycogen => glucose-6P (module M00855, complete in this genome)
1. Starch <=> D-Glucose 1-phosphate. Starch + Orthophosphate <=> Amylose + D-Glucose 1-phosphate (R02111, EC 2.4.1.1). Catalysed by glycogen phosphorylase: Glyp (119066745); glycogen debranching enzyme: 119077293.
2. D-Glucose 1-phosphate <=> D-Glucose 6-phosphate (R08639, EC 5.4.2.2). Catalysed by phosphoglucomutase: Pgm1 (119076429), Pgm2a (119081920).

## GDP-L-Fuc biosynthesis, GDP-Man => GDP-L-Fuc (module M01016, complete in this genome)
1. GDP-mannose <=> GDP-4-dehydro-6-deoxy-D-mannose. GDP-mannose <=> GDP-4-dehydro-6-deoxy-D-mannose + H2O (R00888, EC 4.2.1.47). Catalysed by GDPmannose 4,6-dehydratase: Gmd (119073743).
2. GDP-4-dehydro-6-deoxy-D-mannose <=> GDP-L-fucose. GDP-L-fucose + NADP+ <=> GDP-4-dehydro-6-deoxy-D-mannose + NADPH + H+ (R05692, EC 1.1.1.271). Catalysed by GDP-L-fucose synthase: Gmer (119081145).

## Lysine degradation, lysine => saccharopine => acetoacetyl-CoA (module M00032, partly present)
1. L-Lysine <=> N6-(L-1,3-Dicarboxypropyl)-L-lysine. N6-(L-1,3-Dicarboxypropyl)-L-lysine + NADP+ + H2O <=> L-Lysine + 2-Oxoglutarate + NADPH + H+ (R00716, EC 1.5.1.8). Catalysed by alpha-aminoadipic semialdehyde synthase: LKRSDH (119072875).
2. N6-(L-1,3-Dicarboxypropyl)-L-lysine <=> L-2-Aminoadipate 6-semialdehyde. N6-(L-1,3-Dicarboxypropyl)-L-lysine + NAD+ + H2O <=> L-Glutamate + L-2-Aminoadipate 6-semialdehyde + NADH + H+ (R02313, EC 1.5.1.9). Catalysed by alpha-aminoadipic semialdehyde synthase: LKRSDH.
3. L-2-Aminoadipate 6-semialdehyde <=> L-2-Aminoadipate. L-2-Aminoadipate 6-semialdehyde + NAD+ + H2O <=> L-2-Aminoadipate + NADH + H+ (R03102, EC 1.2.1.31). Catalysed by aldehyde dehydrogenase family 7 member A1: Aldh7A1 (119070278). Alternatively: L-2-Aminoadipate 6-semialdehyde + NADP+ + H2O <=> L-2-Aminoadipate + NADPH + H+ (R03103, EC 1.2.1.31). Catalysed by aldehyde dehydrogenase family 7 member A1: Aldh7A1.
4. L-2-Aminoadipate <=> 2-Oxoadipate. Reaction R01939. No gene is listed for this step.
5. 2-Oxoadipate + Enzyme N6-(lipoyl)lysine => [Dihydrolipoyllysine-residue succinyltransferase] S-glutaryldihydrolipoyllysine. 2-Oxoadipate + Enzyme N6-(lipoyl)lysine <=> [Dihydrolipoyllysine-residue succinyltransferase] S-glutaryldihydrolipoyllysine + CO2 (R01940, EC 1.2.4.-). Catalysed by 2-oxoadipate dehydrogenase E1 component: 119074152. Alternatively: 2-Oxoadipate + Thiamin diphosphate <=> 4-Carboxy-1-hydroxybutyryl-ThPP + CO2 (R13166, EC 1.2.4.-). Catalysed by 2-oxoadipate dehydrogenase E1 component: 119074152. Then: 4-Carboxy-1-hydroxybutyryl-ThPP + Enzyme N6-(lipoyl)lysine <=> [Dihydrolipoyllysine-residue succinyltransferase] S-glutaryldihydrolipoyllysine + Thiamin diphosphate (R13167, EC 1.2.4.-). Catalysed by 2-oxoadipate dehydrogenase E1 component: 119074152.
6. [Dihydrolipoyllysine-residue succinyltransferase] S-glutaryldihydrolipoyllysine => Glutaryl-CoA. Glutaryl-CoA + Enzyme N6-(dihydrolipoyl)lysine <=> CoA + [Dihydrolipoyllysine-residue succinyltransferase] S-glutaryldihydrolipoyllysine (R02571, EC 2.3.1.61). Catalysed by 2-oxoglutarate dehydrogenase E2 component (dihydrolipoamide succinyltransferase): 119070411.
  Alternative to steps 5-6: 2-Oxoadipate <=> Glutaryl-CoA. 2-Oxoadipate + CoA + NAD+ <=> Glutaryl-CoA + CO2 + NADH + H+ (R01933, EC 1.2.1.-). Catalysed by dihydrolipoyl dehydrogenase: 119083169; 2-oxoglutarate dehydrogenase E2 component (dihydrolipoamide succinyltransferase): 119070411; 2-oxoadipate dehydrogenase E1 component: 119074152.
7. New starting compound: Enzyme N6-(dihydrolipoyl)lysine <=> Enzyme N6-(lipoyl)lysine. Reaction R07618 (119083169), as in step 6 of module M00009.
8. From the product of step 6: Glutaryl-CoA <=> Crotonoyl-CoA. Glutaryl-CoA + Electron-transferring flavoprotein <=> Crotonoyl-CoA + Reduced electron-transferring flavoprotein + CO2 (R02488, EC 1.3.8.6). Catalysed by glutaryl-CoA dehydrogenase: 119082243.
9. Crotonoyl-CoA <=> (S)-3-Hydroxybutanoyl-CoA. Reaction R03026 (Echs1, Mtpalpha), as in step 26 of module M00087.
10. (S)-3-Hydroxybutanoyl-CoA <=> Acetoacetyl-CoA. Reaction R01975 (119082371, 119082373), as in step 27 of module M00087.

## Tetrahydrofolate biosynthesis, GTP => THF (module M00126, partly present)
1. GTP <=> Formamidopyrimidine nucleoside triphosphate. Reaction R00428 (Pu), as in step 1 of module M00842.
2. Formamidopyrimidine nucleoside triphosphate <=> 2,5-Diaminopyrimidine nucleoside triphosphate. Reaction R05046 (Pu), as in step 2 of module M00842.
3. 2,5-Diaminopyrimidine nucleoside triphosphate <=> 2,5-Diamino-6-(5'-triphosphoryl-3',4'-trihydroxy-2'-oxopentyl)-amino-4-oxopyrimidine. Reaction R05048 (Pu), as in step 3 of module M00842.
4. 2,5-Diamino-6-(5'-triphosphoryl-3',4'-trihydroxy-2'-oxopentyl)-amino-4-oxopyrimidine <=> 7,8-Dihydroneopterin 3'-triphosphate. Reaction R04639 (Pu), as in step 4 of module M00842.
5. 7,8-Dihydroneopterin 3'-triphosphate <=> Dihydroneopterin phosphate. Reaction R04638. No gene is listed for this step.
6. Dihydroneopterin phosphate <=> 7,8-Dihydroneopterin. Reaction R04621. No gene is listed for this step.
  Alternative to steps 5-6: 7,8-Dihydroneopterin 3'-triphosphate <=> 7,8-Dihydroneopterin. 7,8-Dihydroneopterin 3'-triphosphate + 3 H2O <=> 7,8-Dihydroneopterin + 3 Orthophosphate (R04620, EC 3.1.3.1). Catalysed by alkaline phosphatase: Alp12 (119066991), phu (119067241), 119072217, 119074934, 119076438, Alp4 (119081750), 119082116, 119084734, 119084735, 119085607, 119085608.
7. 7,8-Dihydroneopterin <=> 6-(Hydroxymethyl)-7,8-dihydropterin. Reaction R03504. No gene is listed for this step.
8. 6-(Hydroxymethyl)-7,8-dihydropterin <=> 6-Hydroxymethyl-7,8-dihydropterin diphosphate. Reaction R03503. No gene is listed for this step.
9. From the product of step 7: 6-(Hydroxymethyl)-7,8-dihydropterin <=> Dihydropteroate. Reaction R03066. No gene is listed for this step.
10. From the product of step 8: 6-Hydroxymethyl-7,8-dihydropterin diphosphate <=> Dihydropteroate. Reaction R03067. No gene is listed for this step.
11. Dihydropteroate <=> Dihydrofolate. ATP + Dihydropteroate + L-Glutamate <=> ADP + Orthophosphate + Dihydrofolate (R02237, EC 6.3.2.17). Catalysed by folylpolyglutamate synthase: Fpgs1 (119074279).
12. Dihydrofolate <=> Tetrahydrofolate. Tetrahydrofolate + NAD+ <=> Dihydrofolate + NADH + H+ (R00936, EC 1.5.1.3). Catalysed by dihydrofolate reductase: Dhfr (119084901). Alternatively: Tetrahydrofolate + NADP+ <=> Dihydrofolate + NADPH + H+ (R00939, EC 1.5.1.3). Catalysed by dihydrofolate reductase: Dhfr.

## Methionine salvage pathway (module M00034, partly present)
1. L-Methionine <=> S-Adenosyl-L-methionine. Reaction R00177 (Sam-S), as in step 1 of module M00035.
2. S-Adenosyl-L-methionine <=> S-Adenosylmethioninamine. S-Adenosyl-L-methionine + H+ <=> S-Adenosylmethioninamine + CO2 (R00178, EC 4.1.1.50). Catalysed by S-adenosylmethionine decarboxylase: SamDC (119082757).
3. S-Adenosylmethioninamine <=> 5'-Methylthioadenosine. S-Adenosylmethioninamine + Putrescine <=> 5'-Methylthioadenosine + Spermidine (R01920, EC 2.5.1.16). Catalysed by spermidine synthase: SpdS (119084220).
4. 5'-Methylthioadenosine <=> 5-Methylthio-D-ribose. Reaction R01401. No gene is listed for this step.
5. 5-Methylthio-D-ribose <=> S-Methyl-5-thio-D-ribose 1-phosphate. Reaction R04143. No gene is listed for this step.
  Alternative to steps 4-5: 5'-Methylthioadenosine <=> S-Methyl-5-thio-D-ribose 1-phosphate. 5'-Methylthioadenosine + Orthophosphate <=> Adenine + S-Methyl-5-thio-D-ribose 1-phosphate (R01402, EC 2.4.2.28). Catalysed by 5'-methylthioadenosine phosphorylase: Mtap (119073603).
6. S-Methyl-5-thio-D-ribose 1-phosphate <=> S-Methyl-5-thio-D-ribulose 1-phosphate (R04420, EC 5.3.1.23). Catalysed by methylthioribose-1-phosphate isomerase: 119068222.
7. S-Methyl-5-thio-D-ribulose 1-phosphate <=> 2,3-Diketo-5-methylthiopentyl-1-phosphate. S-Methyl-5-thio-D-ribulose 1-phosphate <=> 2,3-Diketo-5-methylthiopentyl-1-phosphate + H2O (R07392, EC 4.2.1.109). Catalysed by methylthioribulose-1-phosphate dehydratase: 119070253.
8. 2,3-Diketo-5-methylthiopentyl-1-phosphate <=> 2-Hydroxy-3-keto-5-methylthiopentenyl-1-phosphate. Reaction R07393. No gene is listed for this step.
9. 2-Hydroxy-3-keto-5-methylthiopentenyl-1-phosphate <=> 1,2-Dihydroxy-5-(methylthio)pent-1-en-3-one. Reaction R07394. No gene is listed for this step.
10. 1,2-Dihydroxy-5-(methylthio)pent-1-en-3-one <=> 4-Methylthio-2-oxobutanoic acid. 1,2-Dihydroxy-5-(methylthio)pent-1-en-3-one + Oxygen <=> 4-Methylthio-2-oxobutanoic acid + Formate (R07364, EC 1.13.11.54). Catalysed by 1,2-dihydroxy-3-keto-5-methylthiopentene dioxygenase: Adi1 (119076153).
11. 4-Methylthio-2-oxobutanoic acid <=> L-Methionine. 4-Methylthio-2-oxobutanoic acid + L-Glutamate <=> L-Methionine + 2-Oxoglutarate (R07396, EC 2.6.1.5). Catalysed by tyrosine aminotransferase: 119069568, 119070594.

## GPI-anchor biosynthesis, core oligosaccharide (module M00065, partly present)
1. 1-Phosphatidyl-D-myo-inositol <=> (GlcNAc)1 (Ino-P)1. UDP-N-acetyl-D-glucosamine + 1-Phosphatidyl-D-myo-inositol <=> UDP + G00143 (R05916, EC 2.4.1.198). Catalysed by phosphatidylinositol N-acetylglucosaminyltransferase subunit A: PIG-A (119069086); phosphatidylinositol N-acetylglucosaminyltransferase subunit H: PIG-H (119067230); phosphatidylinositol N-acetylglucosaminyltransferase subunit C: PIG-C (119077497); phosphatidylinositol N-acetylglucosaminyltransferase subunit Q: PIG-Q (119068771); phosphatidylinositol N-acetylglucosaminyltransferase subunit P: PIG-P (119072202).
2. (GlcNAc)1 (Ino-P)1 <=> (GlcN)1 (Ino-P)1. G00143 + H2O <=> G00144 + Acetate (R05917, EC 3.5.1.89). Catalysed by N-acetylglucosaminylphosphatidylinositol deacetylase: PIG-L (119075905).
3. (GlcN)1 (Ino-P)1 <=> (GlcN)1 (Ino(acyl)-P)1. Reaction R05918. No gene is listed for this step.
4. (GlcN)1 (Ino(acyl)-P)1 <=> (GlcN)1 (Ino(acyl)-P)1 (Man)1. Dolichyl phosphate D-mannose + G00145 <=> Dolichyl phosphate + G00146 (R05919, EC 2.4.1.-). Catalysed by GPI mannosyltransferase 1 subunit M: PIG-M (119071563); GPI mannosyltransferase 1 subunit X: PIG-X (119074103).
5. (GlcN)1 (Ino(acyl)-P)1 (Man)1 <=> (GlcN)1 (Ino(acyl)-P)1 (Man)2. G00146 + Dolichyl phosphate D-mannose <=> G13128 + Dolichyl phosphate (R12350, EC 2.4.1.-). Catalysed by GPI mannosyltransferase 2: PIG-V (119074343).
6. (GlcN)1 (Ino(acyl)-P)1 (Man)2 <=> (GlcN)1 (Ino(acyl)-P)1 (Man)2 (EtN)1 (P)1. G13128 + Phosphatidylethanolamine <=> G00148 + 1,2-Diacyl-sn-glycerol (R12351, EC 2.7.-.-). Catalysed by GPI ethanolamine phosphate transferase 1: PIG-N (119085938).
7. (GlcN)1 (Ino(acyl)-P)1 (Man)2 (EtN)1 (P)1 <=> (GlcN)1 (Ino(acyl)-P)1 (Man)3 (EtN)1 (P)1. Dolichyl phosphate D-mannose + G00148 <=> Dolichyl phosphate + G00149 (R05922, EC 2.4.1.-). Catalysed by GPI mannosyltransferase 3: PIG-B (119070337).
8. (GlcN)1 (Ino(acyl)-P)1 (Man)3 (EtN)1 (P)1 <=> (GlcN)1 (Ino(acyl)-P)1 (Man)3 (EtN)2 (P)2. Phosphatidylethanolamine + G00149 <=> 1,2-Diacyl-sn-glycerol + G13044 (R08107, EC 2.7.-.-). Catalysed by GPI ethanolamine phosphate transferase 2/3 subunit F: PIG-F (119080084); GPI ethanolamine phosphate transferase 3 subunit O: PIG-O (119084805).
9. (GlcN)1 (Ino(acyl)-P)1 (Man)3 (EtN)2 (P)2 <=> (GlcN)1 (Ino(acyl)-P)1 (Man)3 (EtN)3 (P)3. Phosphatidylethanolamine + G13044 <=> 1,2-Diacyl-sn-glycerol + G13152 (R12702, EC 2.7.-.-). Catalysed by GPI ethanolamine phosphate transferase 2/3 subunit F: PIG-F; ethanolamine phosphate transferase 2 subunit G: PIG-G (119075777).

## Photorespiration (module M00532, partly present)
1. D-Ribulose 1,5-bisphosphate <=> 2-Phosphoglycolate + 3-Phospho-D-glycerate. Reaction R03140. No gene is listed for this step.
2. 2-Phosphoglycolate <=> Glycolate. 2-Phosphoglycolate + H2O <=> Glycolate + Orthophosphate (R01334, EC 3.1.3.18). Catalysed by phosphoglycolate phosphatase: 119070872.
3. Glycolate + Oxygen <=> Glyoxylate + Hydrogen peroxide (R00475, EC 1.1.3.15). Catalysed by (S)-2-hydroxy-acid oxidase: 119066587, 119071070, 119072390, 119072391.
4. Hydrogen peroxide => Oxygen. 2 Hydrogen peroxide <=> Oxygen + 2 H2O (R00009, EC 1.11.1.6). Catalysed by catalase: 119066015, 119073208, 119073210, 119073319, 119073850, 119073851, 119075074, 119078664, 119080294, 119082051, 119083670, 119083672, 119084214.
5. From the product of step 3: Glyoxylate + L-Glutamate <=> 2-Oxoglutarate + Glycine. Glycine + 2-Oxoglutarate <=> Glyoxylate + L-Glutamate (R00372, EC 2.6.1.44). Catalysed by alanine-glyoxylate transaminase / (R)-3-amino-2-methylpropionate-pyruvate transaminase: 119072302; alanine-glyoxylate transaminase / serine-glyoxylate transaminase / serine-pyruvate transaminase: 119069165, Agxt (119076431).
  Alternative to step 5: Glyoxylate <=> Glycine. L-Alanine + Glyoxylate <=> Pyruvate + Glycine (R00369, EC 2.6.1.44). Catalysed by alanine-glyoxylate transaminase / (R)-3-amino-2-methylpropionate-pyruvate transaminase: 119072302; alanine-glyoxylate transaminase / serine-glyoxylate transaminase / serine-pyruvate transaminase: 119069165, Agxt.
6. Glycine <=> L-Serine. Reaction R00945. No gene is listed for this step.
7. L-Serine + Glyoxylate <=> Hydroxypyruvate + Glycine (R00588, EC 2.6.1.45). Catalysed by alanine-glyoxylate transaminase / serine-glyoxylate transaminase / serine-pyruvate transaminase: 119069165, Agxt.
8. Hydroxypyruvate <=> D-Glycerate. D-Glycerate + NAD+ <=> Hydroxypyruvate + NADH + H+ (R01388, EC 1.1.1.81). Catalysed by glyoxylate/hydroxypyruvate reductase: 119078753. Alternatively: D-Glycerate + NADP+ <=> Hydroxypyruvate + NADPH + H+ (R01392, EC 1.1.1.79, 1.1.1.81). Catalysed by glyoxylate/hydroxypyruvate reductase: 119078753.
9. D-Glycerate <=> 3-Phospho-D-glycerate. Reaction R01514. No gene is listed for this step.
10. From the product of step 7: Glycine <=> Ammonia. Reaction R01221 (119067024, 119083169, 119073788, ppl), as in step 4 of module M00621.

## Heparan sulfate degradation (module M00078, partly present)
1. Heparan sulfate <=> (GlcA)2 (GlcN)1 (GlcNAc)1 (LIdoA)1 (S)4. Reaction R07811. No gene is listed for this step.
2. (GlcA)2 (GlcN)1 (GlcNAc)1 (LIdoA)1 (S)4 <=> (GlcA)2 (GlcN)1 (GlcNAc)1 (LIdoA)1 (S)3. G13034 + H2O <=> G13035 + Sulfate (R07812, EC 3.1.6.13). Catalysed by iduronate 2-sulfatase: Ids.
3. (GlcA)2 (GlcN)1 (GlcNAc)1 (LIdoA)1 (S)3 <=> (GlcA)2 (GlcN)1 (GlcNAc)1 (S)3. G13035 + H2O <=> G13036 + L-Iduronic acid (R07813, EC 3.2.1.76). Catalysed by L-iduronidase: Idua.
4. (GlcA)2 (GlcN)1 (GlcNAc)1 (S)3 <=> (GlcA)2 (GlcN)1 (GlcNAc)1 (S)2. G13036 + H2O <=> G13037 + Sulfate (R07814, EC 3.10.1.1). Catalysed by N-sulfoglucosamine sulfohydrolase: Sgsh (119068981).
5. (GlcA)2 (GlcN)1 (GlcNAc)1 (S)2 <=> (GlcA)2 (GlcNAc)2 (S)2. Acetyl-CoA + G13037 <=> CoA + G13038 (R07815, EC 2.3.1.78). Catalysed by heparan-alpha-glucosaminide N-acetyltransferase: Hgsnat (119066567), 119066702, 119073027.
6. (GlcA)2 (GlcNAc)2 (S)2 <=> (GlcA)2 (GlcNAc)1 (S)2. G13038 + H2O <=> G13039 + N-Acetyl-D-glucosamine (R07816, EC 3.2.1.50). Catalysed by alpha-N-acetylglucosaminidase: Naglu (119066930), 119084369.
7. (GlcA)2 (GlcNAc)1 (S)2 <=> (GlcA)2 (GlcNAc)1 (S)1. Reaction R07817. No gene is listed for this step.
8. (GlcA)2 (GlcNAc)1 (S)1 <=> (GlcA)1 (GlcNAc)1 (S)1. G13040 + H2O <=> G09660 + D-Glucuronate (R07818, EC 3.2.1.31). Catalysed by beta-glucuronidase: 119066684, 119066686, 119066687, 119071386.
9. (GlcA)1 (GlcNAc)1 (S)1 <=> (GlcA)1 (GlcNAc)1. G09660 + H2O <=> G02632 + Sulfate (R07819, EC 3.1.6.14). Catalysed by N-acetylglucosamine-6-sulfatase: 119066868.

## Ubiquinone biosynthesis, eukaryotes, 4-hydroxybenzoate + polyprenyl-PP => ubiquinone (module M00128, partly present)
1. 4-Hydroxybenzoate + all-trans-Polyprenyl diphosphate <=> 4-Hydroxy-3-polyprenylbenzoate. all-trans-Polyprenyl diphosphate + 4-Hydroxybenzoate <=> 4-Hydroxy-3-polyprenylbenzoate + Diphosphate (R05000, EC 2.5.1.39). Catalysed by 4-hydroxybenzoate polyprenyltransferase: Coq2 (119085732).
2. 4-Hydroxy-3-polyprenylbenzoate <=> 3,4-Dihydroxy-5-polyprenylbenzoate. 4-Hydroxy-3-polyprenylbenzoate + 2 Reduced [2Fe-2S] ferredoxin + Oxygen + 2 H+ <=> 3,4-Dihydroxy-5-polyprenylbenzoate + 2 Oxidized [2Fe-2S] ferredoxin + H2O (R08770, EC 1.14.15.45). Catalysed by 4-hydroxy-3-polyprenylbenzoate 5-hydroxylase / 2-methoxy-6-polyprenylphenol 4-hydroxylase: Coq6 (119070612).
3. 3,4-Dihydroxy-5-polyprenylbenzoate <=> 3-Methoxy-4-hydroxy-5-polyprenylbenzoate. 3,4-Dihydroxy-5-polyprenylbenzoate + S-Adenosyl-L-methionine <=> 3-Methoxy-4-hydroxy-5-polyprenylbenzoate + S-Adenosyl-L-homocysteine (R08771, EC 2.1.1.114). Catalysed by polyprenyldihydroxybenzoate methyltransferase / 3-demethylubiquinol 3-O-methyltransferase: Coq3 (119078812).
4. 3-Methoxy-4-hydroxy-5-polyprenylbenzoate <=> 2-Polyprenyl-6-methoxyphenol. Reaction R08772. No gene is listed for this step.
5. 2-Polyprenyl-6-methoxyphenol <=> 2-Methoxy-6-all-trans-polyprenyl-1,4-benzoquinol. 2-Polyprenyl-6-methoxyphenol + 2 Reduced [2Fe-2S] ferredoxin + Oxygen + 2 H+ <=> 2-Methoxy-6-all-trans-polyprenyl-1,4-benzoquinol + 2 Oxidized [2Fe-2S] ferredoxin + H2O (R13426, EC 1.14.15.46). Catalysed by 4-hydroxy-3-polyprenylbenzoate 5-hydroxylase / 2-methoxy-6-polyprenylphenol 4-hydroxylase: Coq6.
